One subsystem of AGORA2 Streptococcus agalactiae SS1219, a genome-scale metabolic model of Streptococcus agalactiae SS1219, version 2.01: 18 reactions and 27 genes.

- 5-Dehydro-D-gluconate + H+ + NADPH ⇌ D-gluconate + NADP+ in the cytosol. 5-dehydro-D-gluconate reductase (EC 1.1.1.69), encoded by WP_000139171.1. MetaNetX MNXR7181.
- ATP + 2-deoxy-D-ribose → 2-deoxy-D-ribose 5-phosphate(2-) + ADP + H+ in the cytosol. Deoxyribokinase (EC 2.7.1.15), encoded by GBS1219_RS04910 or WP_000065865.1. Rhea 30874; KEGG R02750; MetaNetX MNXR97781.
- 2-deoxy-D-ribose 5-phosphate(2-) ⇌ Acetaldehyde + Glyceraldehyde 3-phosphate in the cytosol. 2-Deoxy-D-ribose-5-phosphate acetaldehyde-lyase (EC 4.1.2.4), encoded by GBS1219_RS10145. MetaNetX MNXR50871.
- 2-Dehydro-3-deoxy-D-gluconate 6-phosphate ⇌ Glyceraldehyde 3-phosphate + Pyruvate in the cytosol. 2-dehydro-3-deoxy-D-gluconate-6-phosphate (EC 4.1.2.14), encoded by 1265684.3.519_1.peg or 1265684.3.520_1.peg or 1265684.3.908_1.peg. MetaNetX MNXR55318.
- Glyceraldehyde 3-phosphate + Sedoheptulose 7-phosphate ⇌ D-Erythrose 4-phosphate + D-Fructose 6-phosphate in the cytosol. Transaldolase (EC 2.2.1.2), encoded by 1265684.3.1325_41.peg. KEGG R01827; MetaNetX MNXR104715.
- Sedoheptulose 1,7-bisphosphate ⇌ Dihydroxyacetone phosphate + D-Erythrose 4-phosphate in the cytosol. Sedoheptulose 1,7-bisphosphate D-glyceraldehyde-3-phosphate-lyase (EC 4.1.2.13), encoded by GBS1219_RS06810. MetaNetX MNXR2186.
- D-Erythrose 4-phosphate + D-xylulose 5-phosphate(2-) ⇌ D-Fructose 6-phosphate + Glyceraldehyde 3-phosphate in the cytosol. Transketolase (EC 2.2.1.1), encoded by 1265684.3.136_43.peg or 1265684.3.541_42.peg. KEGG R01830; MetaNetX MNXR104869.
- alpha-D-Ribose 5-phosphate + D-xylulose 5-phosphate(2-) ⇌ Glyceraldehyde 3-phosphate + Sedoheptulose 7-phosphate in the cytosol. Transketolase (EC 2.2.1.1), encoded by 1265684.3.136_43.peg or 1265684.3.541_42.peg. MetaNetX MNXR104868.
- ATP + Sedoheptulose 7-phosphate → ADP + H+ + Sedoheptulose 1,7-bisphosphate in the cytosol. ATPSedoheptulose 7-phosphate 1-phosphotransferase (EC 2.7.1.11), encoded by GBS1219_RS08490 or GBS1219_RS05965. MetaNetX MNXR4174.
- 2-Deoxy-D-ribose 1-phosphate ⇌ 2-deoxy-D-ribose 5-phosphate(2-) in the cytosol. 2-Deoxy-D-Ribose 1-Phosphate 1, 5-Phosphomutase Ec:5.4.2.7, encoded by GBS1219_RS02575 or WP_025195753.1. MetaNetX MNXR4396.
- Sedoheptulose + ATP ⇌ Sedoheptulose 1-phosphate + ADP + H+ in the cytosol. ATP:Sedoheptulose 1-Phosphotransferase (EC 2.7.1.3), encoded by GBS1219_RS04595. KEGG R03819.
- alpha-D-Ribose 1-phosphate ⇌ alpha-D-Ribose 5-phosphate in the cytosol. Phosphopentomutase (EC 5.4.2.-, 5.4.2.2, 5.4.2.7), encoded by WP_025195753.1 or GBS1219_RS02575. MetaNetX MNXR103115.
- ATP + alpha-D-Ribose 5-phosphate ⇌ AMP + H+ + 5-Phospho-alpha-D-ribose 1-diphosphate in the cytosol. Phosphoribosylpyrophosphate Synthetase (EC 2.7.6.1), encoded by GBS1219_RS03650 or GBS1219_RS07070. MetaNetX MNXR103215.
- alpha-D-Ribose 5-phosphate ⇌ D-ribulose 5-phosphate(2-) in the cytosol. Ribose-5-Phosphate Isomerase (EC 5.3.1.6), encoded by 1265684.3.1676_39.peg. MetaNetX MNXR104084.
- D-ribulose 5-phosphate(2-) ⇌ D-xylulose 5-phosphate(2-) in the cytosol. Ribulose 5-Phosphate 3-Epimerase (EC 5.1.3.1), encoded by (GBS1219_RS05755 or WP_000106174.1) or (GBS1219_RS04310 or WP_000139155.1). KEGG R01529; MetaNetX MNXR104083.
- phosphate + D-xylulose 5-phosphate(2-) → Acetyl phosphate + Glyceraldehyde 3-phosphate + H2O in the cytosol. D-Xylulose 5-phosphate D-glyceraldehyde-3-phosphate-lyase (EC 4.1.2.22), encoded by GBS1219_RS03185 or WP_001288415.1. MetaNetX MNXR79509.
- ATP + D-ribose → ADP + H+ + alpha-D-Ribose 5-phosphate in the cytosol. Ribokinase (EC 2.7.1.15), encoded by GBS1219_RS04910 or WP_000065865.1. MetaNetX MNXR103431.
- ATP + D-ribulose → ADP + H+ + D-ribulose 5-phosphate(2-) in the cytosol. D-Ribulokinase (EC 2.7.1.47), encoded by GBS1219_RS09500 or WP_000280425.1.

Subsystem: Pentose phosphate pathway